# Biosynthesis of nucleotide sugars - Thermodesulfobacterium sp. TA1
KEGG pathway thet01250
Organism: Thermodesulfobacterium sp. TA1 (Prokaryotes > Bacteria > Thermodesulfobacteriota > Thermodesulfobacterium)
Derived from the reference map by orthology, which does not show that the pathway is active here.
Class: Pathway map

[ADP-LDmanHep biosynthesis, sedoheptulose-7P => ADP-LDmanHep (module M00064, complete in this genome)]
1) Sedoheptulose 7-phosphate <=> D-glycero-beta-D-manno-Heptose 7-phosphate (R05645, EC 5.3.1.28). Catalysed by D-sedoheptulose 7-phosphate isomerase: F1847_05375.
2) D-glycero-beta-D-manno-Heptose 7-phosphate => D-glycero-beta-D-manno-Heptose 1,7-bisphosphate. ATP + D-glycero-beta-D-manno-Heptose 7-phosphate <=> ADP + D-glycero-beta-D-manno-Heptose 1,7-bisphosphate (R05646, EC 2.7.1.167). Catalysed by D-glycero-beta-D-manno-heptose-7-phosphate kinase: rfaE1 (F1847_00105).
3) D-glycero-beta-D-manno-Heptose 1,7-bisphosphate => D-glycero-beta-D-manno-Heptose 1-phosphate. D-glycero-beta-D-manno-Heptose 1,7-bisphosphate + H2O <=> D-glycero-beta-D-manno-Heptose 1-phosphate + Orthophosphate (R05647, EC 3.1.3.82). Catalysed by D-glycero-D-manno-heptose 1,7-bisphosphate phosphatase: F1847_03100.
4) D-glycero-beta-D-manno-Heptose 1-phosphate => ADP-D-glycero-beta-D-manno-heptose. ATP + D-glycero-beta-D-manno-Heptose 1-phosphate <=> Diphosphate + ADP-D-glycero-beta-D-manno-heptose (R05644, EC 2.7.7.70). Catalysed by D-glycero-beta-D-manno-heptose 1-phosphate adenylyltransferase: rfaE2 (F1847_06990).
5) ADP-D-glycero-beta-D-manno-heptose <=> ADP-L-glycero-beta-D-manno-heptose (R05176, EC 5.1.3.20). Catalysed by ADP-L-glycero-D-manno-heptose 6-epimerase: rfaD (F1847_04700).

[CMP-KDO biosynthesis, ribulose-5P => CMP-KDO (module M00063, complete in this genome)]
1) D-Ribulose 5-phosphate => D-Arabinose 5-phosphate. D-Arabinose 5-phosphate <=> D-Ribulose 5-phosphate (R01530, EC 5.3.1.13). Catalysed by arabinose-5-phosphate isomerase: F1847_06930.
2) D-Arabinose 5-phosphate => 3-Deoxy-D-manno-octulosonate 8-phosphate. 3-Deoxy-D-manno-octulosonate 8-phosphate + Orthophosphate <=> Phosphoenolpyruvate + D-Arabinose 5-phosphate + H2O (R03254, EC 2.5.1.55). Catalysed by 2-dehydro-3-deoxyphosphooctonate aldolase (KDO 8-P synthase): kdsA (F1847_04190).
3) 3-Deoxy-D-manno-octulosonate 8-phosphate => 3-Deoxy-D-manno-octulosonate. 3-Deoxy-D-manno-octulosonate 8-phosphate + H2O <=> 3-Deoxy-D-manno-octulosonate + Orthophosphate (R03350, EC 3.1.3.45). Catalysed by 3-deoxy-D-manno-octulosonate 8-phosphate phosphatase (KDO 8-P phosphatase): F1847_04195.
4) 3-Deoxy-D-manno-octulosonate => CMP-3-deoxy-D-manno-octulosonate. CTP + 3-Deoxy-D-manno-octulosonate <=> Diphosphate + CMP-3-deoxy-D-manno-octulosonate (R03351, EC 2.7.7.38). Catalysed by 3-deoxy-manno-octulosonate cytidylyltransferase (CMP-KDO synthetase): kdsB (F1847_04550).

[dTDP-L-Rha biosynthesis, Glc-1P => dTDP-L-Rha (module M00793, complete in this genome)]
1) D-Glucose 1-phosphate => dTDP-glucose. dTTP + D-Glucose 1-phosphate <=> Diphosphate + dTDP-glucose (R02328, EC 2.7.7.24). Catalysed by glucose-1-phosphate thymidylyltransferase: rfbA (F1847_00620).
2) dTDP-glucose => dTDP-4-oxo-6-deoxy-D-glucose. dTDP-glucose <=> dTDP-4-oxo-6-deoxy-D-glucose + H2O (R06513, EC 4.2.1.46). Catalysed by dTDP-glucose 4,6-dehydratase: rfbB (F1847_00610), F1847_08955.
3) dTDP-4-oxo-6-deoxy-D-glucose <=> dTDP-4-dehydro-beta-L-rhamnose (R06514, EC 5.1.3.13). Catalysed by dTDP-4-dehydrorhamnose 3,5-epimerase: rfbC (F1847_00615).
4) dTDP-4-dehydro-beta-L-rhamnose => dTDP-L-rhamnose. dTDP-L-rhamnose + NADP+ <=> dTDP-4-dehydro-beta-L-rhamnose + NADPH + H+ (R02777, EC 1.1.1.133). Catalysed by dTDP-4-dehydrorhamnose reductase: rfbD (F1847_00605).

[UDP-Glc biosynthesis, Glc => UDP-Glc (module M00549, complete in this genome)]
1) alpha-D-Glucose => alpha-D-Glucose 6-phosphate. ATP + alpha-D-Glucose <=> ADP + alpha-D-Glucose 6-phosphate (R01786, EC 2.7.1.2). Catalysed by glucokinase: F1847_08620.
2) alpha-D-Glucose 6-phosphate => D-Glucose 1-phosphate. D-Glucose 1-phosphate <=> alpha-D-Glucose 6-phosphate (R00959, EC 5.4.2.2). Catalysed by phosphomannomutase / phosphoglucomutase: F1847_06675.
3) D-Glucose 1-phosphate => UDP-glucose. UTP + D-Glucose 1-phosphate <=> Diphosphate + UDP-glucose (R00289, EC 2.7.7.9). Catalysed by UTP--glucose-1-phosphate uridylyltransferase: F1847_05260.

[UDP-GlcA/GalA biosynthesis, UDP-Glc => UDP-GlcA => UDP-GalA (module M00999, complete in this genome)]
1) UDP-glucose => UDP-glucuronate. UDP-glucose + H2O + 2 NAD+ <=> UDP-glucuronate + 2 NADH + 2 H+ (R00286, EC 1.1.1.22). Catalysed by UDPglucose 6-dehydrogenase: F1847_05205.
2) UDP-glucuronate <=> UDP-D-galacturonate (R01385, EC 5.1.3.6). Catalysed by UDP-glucuronate 4-epimerase: F1847_06400.

[UDP-MurNAc biosynthesis, Fru-6P => UDP-MurNAc (module M00995, partly present)]
1) D-Fructose 6-phosphate => D-Glucosamine 6-phosphate. L-Glutamine + D-Fructose 6-phosphate <=> L-Glutamate + D-Glucosamine 6-phosphate (R00768, EC 2.6.1.16). Catalysed by glutamine---fructose-6-phosphate transaminase (isomerizing): glmS (F1847_04070).
2) D-Glucosamine 6-phosphate => alpha-D-Glucosamine 1-phosphate. alpha-D-Glucosamine 1-phosphate <=> D-Glucosamine 6-phosphate (R02060, EC 5.4.2.10). Catalysed by phosphoglucosamine mutase: F1847_05095.
3) alpha-D-Glucosamine 1-phosphate => N-Acetyl-alpha-D-glucosamine 1-phosphate. Acetyl-CoA + alpha-D-Glucosamine 1-phosphate <=> CoA + N-Acetyl-alpha-D-glucosamine 1-phosphate (R05332, EC 2.3.1.157). Catalysed by glucosamine-1-phosphate N-acetyltransferase: F1847_08530.
4) N-Acetyl-alpha-D-glucosamine 1-phosphate => UDP-N-acetyl-alpha-D-glucosamine. Reaction R00416. No gene is listed for this step.
5) UDP-N-acetyl-alpha-D-glucosamine => UDP-N-acetyl-3-(1-carboxyvinyl)-D-glucosamine. Phosphoenolpyruvate + UDP-N-acetyl-alpha-D-glucosamine <=> UDP-N-acetyl-3-(1-carboxyvinyl)-D-glucosamine + Orthophosphate (R00660, EC 2.5.1.7). Catalysed by UDP-N-acetylglucosamine 1-carboxyvinyltransferase: murA (F1847_00060).
6) UDP-N-acetyl-3-(1-carboxyvinyl)-D-glucosamine => UDP-N-acetylmuramate. UDP-N-acetylmuramate + NAD+ <=> UDP-N-acetyl-3-(1-carboxyvinyl)-D-glucosamine + NADH + H+ (R03191, EC 1.3.1.98). Catalysed by UDP-N-acetylmuramate dehydrogenase: murB (F1847_02490). Alternatively: UDP-N-acetylmuramate + NADP+ <=> UDP-N-acetyl-3-(1-carboxyvinyl)-D-glucosamine + NADPH + H+ (R03192, EC 1.3.1.98). Catalysed by UDP-N-acetylmuramate dehydrogenase: murB.

[UDP-ManNAc3NAcA biosynthesis, UDP-GlcNAc => UDP-ManNAc3NAcA (module M01035, partly present)]
1) UDP-N-acetyl-alpha-D-glucosamine => UDP-N-acetyl-2-amino-2-deoxy-D-glucuronate. UDP-N-acetyl-alpha-D-glucosamine + 2 NAD+ + H2O <=> UDP-N-acetyl-2-amino-2-deoxy-D-glucuronate + 2 NADH + 2 H+ (R00421, EC 1.1.1.136). Catalysed by UDP-N-acetyl-D-glucosamine/UDP-N-acetyl-D-galactosamine dehydrogenase: F1847_04030.
2) UDP-N-acetyl-2-amino-2-deoxy-D-glucuronate => UDP-2-acetamido-2-deoxy-alpha-D-ribo-hex-3-uluronate. UDP-N-acetyl-2-amino-2-deoxy-D-glucuronate + NAD+ <=> UDP-2-acetamido-2-deoxy-alpha-D-ribo-hex-3-uluronate + NADH + H+ (R10140, EC 1.1.1.335). Catalysed by UDP-N-acetyl-2-amino-2-deoxyglucuronate dehydrogenase: F1847_01380.
3) UDP-2-acetamido-2-deoxy-alpha-D-ribo-hex-3-uluronate => UDP-2-acetamido-3-amino-2,3-dideoxy-alpha-D-glucuronate. UDP-2-acetamido-2-deoxy-alpha-D-ribo-hex-3-uluronate + L-Glutamate <=> UDP-2-acetamido-3-amino-2,3-dideoxy-alpha-D-glucuronate + 2-Oxoglutarate (R10141, EC 2.6.1.98). Catalysed by UDP-2-acetamido-2-deoxy-ribo-hexuluronate aminotransferase: F1847_04425.
4) UDP-2-acetamido-3-amino-2,3-dideoxy-alpha-D-glucuronate => UDP-2,3-diacetamido-2,3-dideoxy-alpha-D-glucuronate. Reaction R10100. No gene is listed for this step.
5) UDP-2,3-diacetamido-2,3-dideoxy-alpha-D-glucuronate => UDP-2,3-diacetamido-2,3-dideoxy-alpha-D-mannuronate. Reaction R09600. No gene is listed for this step.

[GDP-DDmanHep biosynthesis, sedoheptulose-7P => GDP-DDmanHep (module M01028, partly present)]
1) Sedoheptulose 7-phosphate <=> D-glycero-alpha-D-manno-Heptose 7-phosphate (R09769, EC 5.3.1.28). Catalysed by D-sedoheptulose 7-phosphate isomerase: F1847_05375.
2) D-glycero-alpha-D-manno-Heptose 7-phosphate => D-glycero-alpha-D-manno-Heptose 1,7-bisphosphate. Reaction R09770. No gene is listed for this step.
3) D-glycero-alpha-D-manno-Heptose 1,7-bisphosphate => D-glycero-alpha-D-manno-Heptose 1-phosphate. D-glycero-alpha-D-manno-Heptose 1,7-bisphosphate + H2O <=> D-glycero-alpha-D-manno-Heptose 1-phosphate + Orthophosphate (R09771, EC 3.1.3.83). Catalysed by D-glycero-D-manno-heptose 1,7-bisphosphate phosphatase: F1847_03100.
4) D-glycero-alpha-D-manno-Heptose 1-phosphate => GDP-D-glycero-alpha-D-manno-heptose. Reaction R09772. No gene is listed for this step.

[Further reactions]
* D-Glucose 1-phosphate => CDP-glucose. CTP + D-Glucose 1-phosphate <=> Diphosphate + CDP-glucose (R00956, EC 2.7.7.33). Catalysed by glucose-1-phosphate cytidylyltransferase: F1847_08920, rfbF (F1847_08965).
* CDP-4-dehydro-6-deoxy-D-glucose => CDP-4-dehydro-3,6-dideoxy-D-glucose. CDP-4-dehydro-3,6-dideoxy-D-glucose + NAD+ + H2O <=> CDP-4-dehydro-6-deoxy-D-glucose + NADH + H+ (R03391, EC 1.17.1.1). Catalysed by CDP-4-dehydro-6-deoxyglucose reductase, E1: rfbH (F1847_08915).
* CDP-4-dehydro-6-deoxy-D-glucose => CDP-4-dehydro-3,6-dideoxy-D-glucose. CDP-4-dehydro-3,6-dideoxy-D-glucose + NADP+ + H2O <=> CDP-4-dehydro-6-deoxy-D-glucose + NADPH + H+ (R03392, EC 1.17.1.1). Catalysed by CDP-4-dehydro-6-deoxyglucose reductase, E1: rfbH.
* D-Mannose 6-phosphate <=> D-Mannose 1-phosphate (R01818, EC 5.4.2.8). Catalysed by phosphomannomutase / phosphoglucomutase: F1847_06675.
* UDP-N-acetyl-D-galactosamine => UDP-N-acetyl-D-galactosaminuronic acid. UDP-N-acetyl-D-galactosamine + 2 NAD+ + H2O <=> UDP-N-acetyl-D-galactosaminuronic acid + 2 NADH + 2 H+ (R06894, EC 1.1.1.-). Catalysed by UDP-N-acetyl-D-glucosamine/UDP-N-acetyl-D-galactosamine dehydrogenase: F1847_04030.
* N-Acetylmuramate => N-Acetylmuramic acid alpha-1-phosphate. N-Acetylmuramate + ATP <=> N-Acetylmuramic acid alpha-1-phosphate + ADP (R11024, EC 2.7.1.221). Catalysed by N-acetylmuramate 1-kinase: F1847_04725.
* UDP-glucose <=> UDP-alpha-D-galactose (R00291, EC 5.1.3.2). Catalysed by UDP-glucose 4-epimerase: galE (F1847_00290), galE (F1847_00585).
* alpha-D-Glucose 6-phosphate <=> D-Fructose 6-phosphate (R13199, EC 5.3.1.9). Catalysed by glucose-6-phosphate isomerase: F1847_03810.
* N-Acetyl-D-glucosamine => N-Acetyl-alpha-D-glucosamine 1-phosphate. N-Acetyl-D-glucosamine + ATP <=> N-Acetyl-alpha-D-glucosamine 1-phosphate + ADP (R08968, EC 2.7.1.162, 2.7.1.-). Catalysed by N-acetylmuramate 1-kinase: F1847_04725.

[Modules complete in this genome]
* CMP-KDO biosynthesis, ribulose-5P => CMP-KDO (M00063)
* ADP-LDmanHep biosynthesis, sedoheptulose-7P => ADP-LDmanHep (M00064)
* UDP-Glc biosynthesis, Glc => UDP-Glc (M00549)
* dTDP-L-Rha biosynthesis, Glc-1P => dTDP-L-Rha (M00793)
* UDP-GlcA/GalA biosynthesis, UDP-Glc => UDP-GlcA => UDP-GalA (M00999)
